Integrated stress response (ISR) signaling pathway - Clostridium felsineum DSM 7320
KEGG pathway crw04156
Organism: Clostridium felsineum DSM 7320 (Prokaryotes > Bacteria > Clostridia > Clostridium)
Genes are placed on KEGG's reference pathway by orthology. The organism may not use every step.
Class: Cellular Processes > Cell growth and death

## Genes
* htpG (CROST_042220): Chaperone protein HtpG [K04079]
* CROST_002090: tRNA-Met [K14230]
* CROST_040720: tRNA-Met [K14230]
* CROST_040850: tRNA-Met [K14230]
* CROST_040860: tRNA-Met [K14230]
* CROST_040870: tRNA-Met [K14230]
* CROST_040890: tRNA-Met [K14230]
* dnaK_1 (CROST_008350): Chaperone protein DnaK [K04043]
* dnaK_2 (CROST_008360): Chaperone protein DnaK [K04043]
* dnaK_3 (CROST_018430): Chaperone protein DnaK [K04043]
* groL (CROST_034910): 60 kDa chaperonin [K04077; EC 5.6.1.7]
